One subsystem of all_models_refined (auz107/DS_Lab), a genome-scale metabolic model of Leishmania major: 16 reactions and 12 genes.

1. acyldihydroxyacetonephosphate reductase (L. major)
   0.01 Glycerone phosphate L major + H + Nicotinamide adenine dinucleotide phosphate reduced -> 0.01 1 Acyl sn glycerol 3 phosphate L major + NADP+  (peroxisome)

2. acetate:succinate-CoA-transferase; mitochondrial
   Acetyl CoA + Succinate -> Acetate + Succinyl CoA  (mitochondrion)

3. glutathionylspermidine synthase
   ATP + Reduced glutathione + Spermidine <-> ADP + Glutathionylspermidine + H + Phosphate  (cytosol)

4. trypanothione synthetase
   ATP + Reduced glutathione + Glutathionylspermidine <-> ADP + Phosphate + Reduced trypanothione  (cytosol)
   Genes: LmjF27.1870 or LmjF36.4300 or LmjF23.0460

5. trypanothione/tryparedoxin system
   Oxidized tryparedoxin + Reduced trypanothione -> Reduced tryparedoxin + Oxidized trypanothione  (cytosol)

6. tryparedoxin peroxidase
   Hydrogen peroxide + Reduced trypanothione <-> 2 H2O + Oxidized trypanothione  (cytosol)
   Genes: LmjF15.1060 or LmjF15.1080 or LmjF15.1100 or LmjF15.1120 or LmjF15.1140 or LmjF15.1160

7. HCO3 equilibration reaction, mitochondrial, EC 4.2.1.1
   CO2 + H2O <-> H + Bicarbonate  (mitochondrion)

8. Acetyl-CoA:L-homoserine O-acetyltransferase
   Acetyl CoA + L Homoserine <-> O Acetyl L homoserine + CoA  (cytosol)

9. Mannan synthesis
   GDP D mannose -> GDP + H + Mannan  (cytosol)

10. nh4 Dissociation
   Ammonium <-> H + Ammonia  (cytosol)

11. nh4 Dissociation
   Ammonium <-> H + Ammonia  (peroxisome)

12. pyrimidine-nucleoside phosphorylase (uracil)
   Phosphate + Uridine <-> alpha D Ribose 1 phosphate + Uracil  (cytosol)

13. tryparedoxin peroxidase
   Hydrogen peroxide + Reduced trypanothione <-> 2 H2O + Oxidized trypanothione  (peroxisome)
   Genes: LmjF15.1040

14. trypanothione reductase
   NADP+ + Reduced trypanothione <-> H + Nicotinamide adenine dinucleotide phosphate reduced + Oxidized trypanothione  (peroxisome)
   Genes: LmjF05.0350

15. tryparedoxin peroxidase
   Hydrogen peroxide + Reduced trypanothione <-> 2 H2O + Oxidized trypanothione  (mitochondrion)
   Genes: LmjF23.0040

16. NADPH demand, ER
   Nicotinamide adenine dinucleotide phosphate reduced <-> H + NADP+  (endoplasmic reticulum)

Genes: LmjF15.1060, LmjF15.1080, LmjF15.1100, LmjF15.1120, LmjF15.1140, LmjF15.1160, LmjF15.1040, LmjF23.0040, LmjF05.0350, LmjF27.1870, LmjF36.4300, LmjF23.0460

Subsystem: *Other